Sulfur metabolism in Streptococcus mutans TCI 116
Subsystem of AGORA2 Streptococcus mutans TCI 116, a genome-scale metabolic model of Streptococcus mutans TCI 116, version 2.01. It holds 7 reactions and 12 genes.

reaction | equation | compartment | EC | gene rule | PMID
ACOASL: S-Alkyl-L-cysteine S-oxide alkyl-sulfenate-lyase | S-Alkyl-L-cysteine S-oxide <=> 2-aminoacrylic acid + Alkyl sulfenate | cytosol | - | K5W_RS0106675 or WP_032497620.1 | -
H2O2OR: thiol-containing-reductant:hydroperoxide oxidoreductase | 2 Aryl thiol + Hydroperoxide <=> H2O + alcohol + Oxidized thiol-containing reductant (R-S-S-R) | cytosol | - | ahpC | -
MESAAOR: 2-mercaptoethanesulfonate,acetoacetate:NADP+ oxidoreductase | Acetoacetate + Coenzyme M + NADP+ <=> CO2 + NADPH + 2-(2-Oxopropylthio)ethanesulfonate | cytosol | - | WP_002262096.1 | -
MPTGPH: S-Methyl-3-phospho-1-thio-D-glycerate phosphohydrolase | H2O + S-Methyl-3-phospho-1-thio-D-glycerate <=> H+ + S-Methyl-1-thio-D-glycerate + phosphate | cytosol | - | K5W_RS0105680 or WP_019803769.1 | -
TRDRr: Thioredoxin reductase (EC 1.8.1.9) | H+ + NADPH + Oxidized thioredoxin <=> NADP+ + Reduced thioredoxin | cytosol | 1.8.1.9 | K5W_RS0102030 or K5W_RS0103880 | -
TSULST: Thiosulfate thiol sulfurtransferase | 2 Reduced glutathione + thiosulfate(2-) <=> Oxidized glutathione + Hydrogen sulfide + Sulfite | cytosol | - | WP_002262745.1 or I6L88_RS04155 or K5W_RS0104725 or WP_002269033.1 | -
H2SO: Hydrogen sulfide oxidation | Hydrogen sulfide + 2 O2 => 2 H+ + sulfate | cytosol | - | - | -